AGORA2 Enterococcus faecium UAA718: Pyrimidine catabolism
Organism: Enterococcus faecium UAA718
7 reactions and 6 genes.

1. DCMP Deaminase, EC 3.5.4.12
   dCMP + H2O + H+ <-> dUMP + Ammonium  (cytosol)
   Genes: SK5_RS14770

2. Deoxycytidine Deaminase, EC 3.5.4.5
   Deoxycytidine + H2O + H+ -> Deoxyuridine + Ammonium  (cytosol)
   Genes: SK5_RS03865

3. NAD dependent dihydoorotic acid dehydrogenase
   (S)-dihydroorotate + NAD+ -> H+ + NADH + Orotate  (cytosol)
   Genes: 1157456.3.820_11.peg or 1157456.3.821_10.peg

4. DUTP Diphosphatase, EC 3.6.1.-, 3.6.1.23, 3.6.1.9
   dUTP + H2O -> dUMP + H+ + Diphosphate  (cytosol)
   Genes: SK5_RS11565

5. Cytidine Deaminase, EC 3.5.4.5
   Cytidine + H2O + H+ -> Ammonium + Uridine  (cytosol)
   Genes: SK5_RS03865

6. Pyrimidine-Nucleoside Phosphorylase (Uracil), EC 2.4.2.2, 2.4.2.3
   phosphate + Uridine <-> alpha-D-Ribose 1-phosphate + uracil  (cytosol)
   Genes: SK5_RS03855

7. pyrimidine nucleoside phosphorylase cytosine, EC 2.4.2.2
   cytosine + alpha-D-Ribose 1-phosphate <-> Cytidine + phosphate  (cytosol)
   Genes: SK5_RS03855

Genes: SK5_RS03865, SK5_RS14770, 1157456.3.820_11.peg, 1157456.3.821_10.peg, SK5_RS11565, SK5_RS03855